One subsystem of GCF_009874195.1 (pascalaldo/bigg_models_data), a genome-scale metabolic model of an organism or community that the file does not name: 5 reactions and 11 genes.
The model file names no subsystems; reactions are grouped by the subsystem or pathway that their identifiers have in BiGG, VMH, KEGG or MetaCyc, so a group may be only a fragment of its pathway.

- 2 Acetyl-CoA ⇌ Acetoacetyl-CoA + CoA in the cytosol. Acetyl-CoA C-acetyltransferase (EC 2.3.1.9), encoded by CLOINNGCF_009874195_20260 or CLOINNGCF_009874195_20265. Rhea 21036, 21037; KEGG R00238; MetaNetX MNXR95194.
- Acetyl-CoA + ATP + Bicarbonate → ADP + H+ + Malonyl CoA + Phosphate in the cytosol. Acetyl-CoA carboxylase (EC 6.4.1.2), encoded by CLOINNGCF_009874195_08535 or CLOINNGCF_009874195_08540 or (CLOINNGCF_009874195_08540 and CLOINNGCF_009874195_08545) or (CLOINNGCF_009874195_08540 and CLOINNGCF_009874195_08550) or (CLOINNGCF_009874195_08545 and CLOINNGCF_009874195_08550) or (CLOINNGCF_009874195_08540 and CLOINNGCF_009874195_08545 and CLOINNGCF_009874195_10650) or (CLOINNGCF_009874195_08535 and CLOINNGCF_009874195_08540 and CLOINNGCF_009874195_08545 and CLOINNGCF_009874195_08550) or (CLOINNGCF_009874195_08540 and CLOINNGCF_009874195_08545 and CLOINNGCF_009874195_08550 and CLOINNGCF_009874195_10650). Rhea 11308, 11309; KEGG R00742; MetaNetX MNXR95219.
- (S)-3-Hydroxybutanoyl-CoA + NAD+ → Acetoacetyl-CoA + H+ + NADH in the cytosol. 3-hydroxyacyl-CoA dehydrogenase (acetoacetyl-CoA) (EC 1.1.1.35), encoded by CLOINNGCF_009874195_20240. Rhea 30799, 30800; KEGG R01975; MetaNetX MNXR100541.
- Butanoyl-CoA + FAD → Crotonoyl-CoA + FADH2 in the cytosol. Acyl-CoA dehydrogenase (butanoyl-CoA) (EC 1.3.3.6, 1.3.8.1, 1.3.8.7, 1.3.99.-, 1.3.99.3), no gene assigned. Rhea 24004, 24005; KEGG R01175; MetaNetX MNXR95302.
- Crotonoyl-CoA + FADH2 → Butanoyl-CoA + FAD in the cytosol. Acyl-CoA dehydrogenase (butanoyl-CoA), encoded by CLOINNGCF_009874195_20245 or CLOINNGCF_009874195_20250 or CLOINNGCF_009874195_20255.

Subsystem: Membrane Lipid Metabolism